A KEGG organism pathway
Organism: Acinetobacter sp. TGL-Y2 (Prokaryotes > Bacteria > other Gammaproteobacteria > Acinetobacter)
Projected from a reference pathway through KEGG orthologs, so not all of it need apply to this organism.

Reaction sequence 1
1. Acetyl-CoA + Oxaloacetate <=> Citrate. Citrate + CoA <=> Acetyl-CoA + H2O + Oxaloacetate (R00351, EC 2.3.3.1, 2.3.3.5). Catalysed by citrate synthase: gltA (AMD27_04635); 2-methylcitrate synthase: AMD27_05655, AMD27_08930.
2. Citrate => Isocitrate. Citrate <=> cis-Aconitate + H2O (R01325, EC 4.2.1.3). Catalysed by aconitate hydratase 2 / 2-methylisocitrate dehydratase: AMD27_09780; aconitate hydratase A / 2-methylisocitrate dehydratase: AMD27_02480. Then: Isocitrate <=> cis-Aconitate + H2O (R01900, EC 4.2.1.3). Catalysed by aconitate hydratase 2 / 2-methylisocitrate dehydratase: AMD27_09780; aconitate hydratase A / 2-methylisocitrate dehydratase: AMD27_02480. Alternatively: Citrate <=> Isocitrate (R01324, EC 4.2.1.3). Catalysed by aconitate hydratase 2 / 2-methylisocitrate dehydratase: AMD27_09780; aconitate hydratase A / 2-methylisocitrate dehydratase: AMD27_02480.
3. Isocitrate => 2-Oxoglutarate. Isocitrate + NADP+ <=> Oxalosuccinate + NADPH + H+ (R01899, EC 1.1.1.42). Catalysed by isocitrate dehydrogenase: AMD27_10385. Then: Oxalosuccinate <=> 2-Oxoglutarate + CO2 (R00268, EC 1.1.1.42). Catalysed by isocitrate dehydrogenase: AMD27_10385. Alternatively: Isocitrate + NADP+ <=> 2-Oxoglutarate + CO2 + NADPH + H+ (R00267, EC 1.1.1.42). Catalysed by isocitrate dehydrogenase: AMD27_10385.
4. 2-Oxoglutarate + Enzyme N6-(lipoyl)lysine => [Dihydrolipoyllysine-residue succinyltransferase] S-succinyldihydrolipoyllysine. 2-Oxoglutarate + Thiamin diphosphate <=> 3-Carboxy-1-hydroxypropyl-ThPP + CO2 (R00621, EC 1.2.4.2). Catalysed by 2-oxoglutarate dehydrogenase E1 component: AMD27_04660. Then: 3-Carboxy-1-hydroxypropyl-ThPP + Enzyme N6-(lipoyl)lysine <=> [Dihydrolipoyllysine-residue succinyltransferase] S-succinyldihydrolipoyllysine + Thiamin diphosphate (R03316, EC 1.2.4.2). Catalysed by 2-oxoglutarate dehydrogenase E1 component: AMD27_04660. Alternatively: 2-Oxoglutarate + Enzyme N6-(lipoyl)lysine <=> [Dihydrolipoyllysine-residue succinyltransferase] S-succinyldihydrolipoyllysine + CO2 (R01700, EC 1.2.4.2). Catalysed by 2-oxoglutarate dehydrogenase E1 component: AMD27_04660.
5. [Dihydrolipoyllysine-residue succinyltransferase] S-succinyldihydrolipoyllysine => Succinyl-CoA + Enzyme N6-(dihydrolipoyl)lysine. Succinyl-CoA + Enzyme N6-(dihydrolipoyl)lysine <=> CoA + [Dihydrolipoyllysine-residue succinyltransferase] S-succinyldihydrolipoyllysine (R02570, EC 2.3.1.61). Catalysed by 2-oxoglutarate dehydrogenase E2 component (dihydrolipoamide succinyltransferase): AMD27_04665.
6. Enzyme N6-(dihydrolipoyl)lysine => Enzyme N6-(lipoyl)lysine. Enzyme N6-(dihydrolipoyl)lysine + NAD+ <=> Enzyme N6-(lipoyl)lysine + NADH + H+ (R07618, EC 1.8.1.4). Catalysed by dihydrolipoyl dehydrogenase: AMD27_04670, AMD27_13710.
7. Succinyl-CoA <=> Succinate. ATP + Succinate + CoA <=> ADP + Orthophosphate + Succinyl-CoA (R00405, EC 6.2.1.5). Catalysed by succinyl-CoA synthetase alpha subunit: AMD27_04680; succinyl-CoA synthetase beta subunit: sucC (AMD27_04675). Alternatively: Succinyl-CoA + Acetate <=> Acetyl-CoA + Succinate (R10343, EC 2.8.3.18). Catalysed by succinyl-CoA:acetate CoA-transferase: AMD27_14760.
8. Succinate <=> Fumarate. Quinone + Succinate <=> Hydroquinone + Fumarate (R02164, EC 1.3.5.1). Catalysed by succinate dehydrogenase flavoprotein subunit: AMD27_04650; succinate dehydrogenase iron-sulfur subunit: sdhB (AMD27_04655); succinate dehydrogenase cytochrome b subunit: AMD27_04640; succinate dehydrogenase membrane anchor subunit: AMD27_04645.
9. Fumarate <=> (S)-Malate. (S)-Malate <=> Fumarate + H2O (R01082, EC 4.2.1.2). Catalysed by fumarate hydratase, class I: AMD27_02390; fumarate hydratase, class II: AMD27_08195.
10. (S)-Malate <=> Oxaloacetate. (S)-Malate + NAD+ <=> Oxaloacetate + NADH + H+ (R00342, EC 1.1.1.37). Catalysed by malate dehydrogenase: AMD27_13775.

Reaction sequence 2
1. Oxaloacetate + Propanoyl-CoA <=> 2-Methylcitrate. 2-Methylcitrate + CoA <=> Propanoyl-CoA + Oxaloacetate + H2O (R00931, EC 2.3.3.5). Catalysed by 2-methylcitrate synthase: AMD27_05655, AMD27_08930.
2. 2-Methylcitrate => 2-Methyl-trans-aconitate. 2-Methylcitrate <=> 2-Methyl-trans-aconitate + H2O (R11263, EC 4.2.1.117). Catalysed by 2-methylcitrate dehydratase (2-methyl-trans-aconitate forming): AMD27_12715.
3. 2-Methyl-trans-aconitate <=> (Z)-But-2-ene-1,2,3-tricarboxylate (R11264, EC 5.3.3.-). Catalysed by 2-methylaconitate isomerase: AMD27_11815.
4. (Z)-But-2-ene-1,2,3-tricarboxylate <=> (2S,3R)-3-Hydroxybutane-1,2,3-tricarboxylate. (2S,3R)-3-Hydroxybutane-1,2,3-tricarboxylate <=> (Z)-But-2-ene-1,2,3-tricarboxylate + H2O (R04425, EC 4.2.1.99). Catalysed by aconitate hydratase 2 / 2-methylisocitrate dehydratase: AMD27_09780; aconitate hydratase A / 2-methylisocitrate dehydratase: AMD27_02480.
5. (2S,3R)-3-Hydroxybutane-1,2,3-tricarboxylate <=> Succinate. (2S,3R)-3-Hydroxybutane-1,2,3-tricarboxylate <=> Pyruvate + Succinate (R00409, EC 4.1.3.30). Catalysed by isocitrate/methylisocitrate lyase: AMD27_11710; methylisocitrate lyase: prpB (AMD27_08935).
6. Succinate <=> Fumarate. Reaction R02164 (AMD27_04650, sdhB, AMD27_04640, AMD27_04645), as in step 8 of reaction sequence 1.
7. Fumarate <=> (S)-Malate. Reaction R01082 (AMD27_02390, AMD27_08195), as in step 9 of reaction sequence 1.
8. (S)-Malate <=> Oxaloacetate. Reaction R00342 (AMD27_13775), as in step 10 of reaction sequence 1.

Reaction sequence 3
1. D-Fructose 6-phosphate + D-Glyceraldehyde 3-phosphate <=> D-Erythrose 4-phosphate + D-Xylulose 5-phosphate (R01067, EC 2.2.1.1). Catalysed by transketolase: AMD27_09345.
2. D-Erythrose 4-phosphate + D-Fructose 6-phosphate <=> Sedoheptulose 7-phosphate + D-Glyceraldehyde 3-phosphate. Sedoheptulose 7-phosphate + D-Glyceraldehyde 3-phosphate <=> D-Erythrose 4-phosphate + D-Fructose 6-phosphate (R08575, EC 2.2.1.2). Catalysed by transaldolase: AMD27_07120.
3. Sedoheptulose 7-phosphate + D-Glyceraldehyde 3-phosphate <=> D-Ribose 5-phosphate + D-Xylulose 5-phosphate (R01641, EC 2.2.1.1). Catalysed by transketolase: AMD27_09345.
4. D-Xylulose 5-phosphate <=> D-Ribulose 5-phosphate. D-Ribulose 5-phosphate <=> D-Xylulose 5-phosphate (R01529, EC 5.1.3.1). Catalysed by ribulose-phosphate 3-epimerase: AMD27_03440.
5. D-Ribulose 5-phosphate <=> D-Ribose 5-phosphate. D-Ribose 5-phosphate <=> D-Ribulose 5-phosphate (R01056, EC 5.3.1.6). Catalysed by ribose 5-phosphate isomerase A: AMD27_08995.

Reaction sequence 4
1. Acetyl-CoA + Oxaloacetate <=> Citrate. Reaction R00351 (gltA, AMD27_05655, AMD27_08930), as in step 1 of reaction sequence 1.
2. Citrate => cis-Aconitate. Reaction R01325 (AMD27_09780, AMD27_02480), as in step 2 of reaction sequence 1.
3. cis-Aconitate => Isocitrate. Reaction R01900 (AMD27_09780, AMD27_02480), as in step 2 of reaction sequence 1.
4. Isocitrate => Glyoxylate. Isocitrate <=> Succinate + Glyoxylate (R00479, EC 4.1.3.1). Catalysed by isocitrate/methylisocitrate lyase: AMD27_11710.
5. Acetyl-CoA + Glyoxylate <=> (S)-Malate. (S)-Malate + CoA <=> Acetyl-CoA + H2O + Glyoxylate (R00472, EC 2.3.3.9). Catalysed by malate synthase: AMD27_06730.
6. (S)-Malate <=> Oxaloacetate. Reaction R00342 (AMD27_13775), as in step 10 of reaction sequence 1.

Reaction sequence 5
1. 3-Phospho-D-glycerate => 3-Phosphonooxypyruvate. 3-Phospho-D-glycerate + NAD+ <=> 3-Phosphonooxypyruvate + NADH + H+ (R01513, EC 1.1.1.95). Catalysed by D-3-phosphoglycerate dehydrogenase / 2-oxoglutarate reductase: AMD27_01735.
2. 3-Phosphonooxypyruvate => O-Phospho-L-serine. O-Phospho-L-serine + 2-Oxoglutarate <=> 3-Phosphonooxypyruvate + L-Glutamate (R04173, EC 2.6.1.52). Catalysed by phosphoserine aminotransferase: AMD27_11070.
3. O-Phospho-L-serine => L-Serine. O-Phospho-L-serine + H2O <=> L-Serine + Orthophosphate (R00582, EC 3.1.3.3). Catalysed by phosphoserine phosphatase: AMD27_15600; phosphoserine / homoserine phosphotransferase: AMD27_06205, AMD27_11845.

Reaction sequence 6
1. L-Serine => O-Acetyl-L-serine. L-Serine + Acetyl-CoA <=> O-Acetyl-L-serine + CoA (R00586, EC 2.3.1.30). Catalysed by serine O-acetyltransferase: AMD27_06435, AMD27_10225.
2. O-Acetyl-L-serine + Hydrogen sulfide => L-Cysteine. O-Acetyl-L-serine + Hydrogen sulfide <=> L-Cysteine + Acetate (R00897, EC 2.5.1.47). Catalysed by cysteine synthase: AMD27_07650.

Reaction sequence 7
1. Acetyl-CoA <=> Acetyl phosphate. Acetyl-CoA + Orthophosphate <=> CoA + Acetyl phosphate (R00230, EC 2.3.1.8). Catalysed by phosphate acetyltransferase: AMD27_02405.
2. Acetyl phosphate <=> Acetate. ATP + Acetate <=> ADP + Acetyl phosphate (R00315, EC 2.7.2.1). Catalysed by acetate kinase: AMD27_02410.

Reaction sequence 8 (genes listed for only part of it)
1. CO2 + D-Ribulose 1,5-bisphosphate => 3-Phospho-D-glycerate. Reaction R00024. No gene is listed for this step.
2. 3-Phospho-D-glycerate <=> 3-Phospho-D-glyceroyl phosphate. ATP + 3-Phospho-D-glycerate <=> ADP + 3-Phospho-D-glyceroyl phosphate (R01512, EC 2.7.2.3). Catalysed by phosphoglycerate kinase: AMD27_07235.
3. 3-Phospho-D-glyceroyl phosphate <=> D-Glyceraldehyde 3-phosphate. D-Glyceraldehyde 3-phosphate + Orthophosphate + NAD+ <=> 3-Phospho-D-glyceroyl phosphate + NADH + H+ (R01061, EC 1.2.1.12). Catalysed by glyceraldehyde 3-phosphate dehydrogenase (phosphorylating): AMD27_06535, AMD27_10290.
4. D-Glyceraldehyde 3-phosphate <=> Glycerone phosphate (R01015, EC 5.3.1.1). Catalysed by triosephosphate isomerase (TIM): AMD27_01465.
5. D-Glyceraldehyde 3-phosphate + Glycerone phosphate <=> D-Fructose 1,6-bisphosphate. D-Fructose 1,6-bisphosphate <=> Glycerone phosphate + D-Glyceraldehyde 3-phosphate (R01068, EC 4.1.2.13). Catalysed by fructose-bisphosphate aldolase, class II: AMD27_07245.
6. D-Fructose 1,6-bisphosphate => D-Fructose 6-phosphate. D-Fructose 1,6-bisphosphate + H2O <=> D-Fructose 6-phosphate + Orthophosphate (R00762, EC 3.1.3.11). Catalysed by fructose-1,6-bisphosphatase I: AMD27_10635.
7. D-Fructose 6-phosphate + D-Glyceraldehyde 3-phosphate <=> D-Erythrose 4-phosphate + D-Xylulose 5-phosphate. Reaction R01067 (AMD27_09345), as in step 1 of reaction sequence 3.
8. D-Erythrose 4-phosphate + Glycerone phosphate => Sedoheptulose 1,7-bisphosphate. Sedoheptulose 1,7-bisphosphate <=> Glycerone phosphate + D-Erythrose 4-phosphate (R01829, EC 4.1.2.13). Catalysed by fructose-bisphosphate aldolase, class II: AMD27_07245.
9. From the product of step 7: D-Erythrose 4-phosphate + D-Fructose 6-phosphate <=> Sedoheptulose 7-phosphate + D-Glyceraldehyde 3-phosphate. Reaction R08575 (AMD27_07120), as in step 2 of reaction sequence 3.
10. From the product of step 8: Sedoheptulose 1,7-bisphosphate => Sedoheptulose 7-phosphate. Reaction R01845. No gene is listed for this step.
11. Sedoheptulose 7-phosphate + D-Glyceraldehyde 3-phosphate <=> D-Ribose 5-phosphate + D-Xylulose 5-phosphate. Reaction R01641 (AMD27_09345), as in step 3 of reaction sequence 3.
12. D-Ribose 5-phosphate <=> D-Ribulose 5-phosphate. Reaction R01056 (AMD27_08995), as in step 5 of reaction sequence 3.
13. From the product of step 11: D-Xylulose 5-phosphate <=> D-Ribulose 5-phosphate. Reaction R01529 (AMD27_03440), as in step 4 of reaction sequence 3.
14. D-Ribulose 5-phosphate => D-Ribulose 1,5-bisphosphate. Reaction R01523. No gene is listed for this step.

Reaction sequence 9 (genes listed for only part of it)
1. alpha-D-Glucose => alpha-D-Glucose 6-phosphate. Reaction R01786 or R02189 or R09085. No gene is listed for this step.
2. alpha-D-Glucose 6-phosphate <=> D-Fructose 6-phosphate (R13199, EC 5.3.1.9). Catalysed by glucose-6-phosphate isomerase: AMD27_00445.
3. D-Fructose 6-phosphate => D-Fructose 1,6-bisphosphate. Reaction R00756 or R05805. No gene is listed for this step.
4. D-Fructose 1,6-bisphosphate <=> Glycerone phosphate + D-Glyceraldehyde 3-phosphate. Reaction R01068 (AMD27_07245), as in step 5 of reaction sequence 8.
5. Glycerone phosphate <=> D-Glyceraldehyde 3-phosphate. Reaction R01015 (AMD27_01465), as in step 4 of reaction sequence 8.
6. D-Glyceraldehyde 3-phosphate <=> 3-Phospho-D-glyceroyl phosphate. Reaction R01061 (AMD27_06535, AMD27_10290), as in step 3 of reaction sequence 8.
7. 3-Phospho-D-glyceroyl phosphate <=> 3-Phospho-D-glycerate. Reaction R01512 (AMD27_07235), as in step 2 of reaction sequence 8.
8. 3-Phospho-D-glycerate <=> 2-Phospho-D-glycerate. 2-Phospho-D-glycerate <=> 3-Phospho-D-glycerate (R01518, EC 5.4.2.12). Catalysed by 2,3-bisphosphoglycerate-independent phosphoglycerate mutase: AMD27_00975.
9. 2-Phospho-D-glycerate <=> Phosphoenolpyruvate. 2-Phospho-D-glycerate <=> Phosphoenolpyruvate + H2O (R00658, EC 4.2.1.11). Catalysed by enolase 1/2/3: eno (AMD27_09140).
10. Phosphoenolpyruvate => Pyruvate. Reaction R00200. No gene is listed for this step.

Reaction sequence 10 (genes listed for only part of it)
1. Phosphoenolpyruvate => Oxaloacetate. Orthophosphate + Oxaloacetate <=> H2O + Phosphoenolpyruvate + CO2 (R00345, EC 4.1.1.31). Catalysed by phosphoenolpyruvate carboxylase: AMD27_00225.
2. Oxaloacetate <=> (S)-Malate. Reaction R00343. No gene is listed for this step.
3. (S)-Malate <=> Pyruvate + CO2. (S)-Malate + NADP+ <=> Pyruvate + CO2 + NADPH + H+ (R00216, EC 1.1.1.40). Catalysed by malate dehydrogenase (oxaloacetate-decarboxylating)(NADP+): AMD27_10865.
4. Pyruvate => Phosphoenolpyruvate. Reaction R00206. No gene is listed for this step.

Further reactions
* Acetyl-CoA => Malonyl-CoA. ATP + Acetyl-CoA + HCO3- <=> ADP + Orthophosphate + Malonyl-CoA (R00742, EC 6.4.1.2). Catalysed by acetyl-CoA carboxylase, biotin carboxylase subunit: AMD27_08600; acetyl-CoA carboxylase carboxyl transferase subunit alpha: AMD27_02810; acetyl-CoA carboxylase carboxyl transferase subunit beta: AMD27_03175; acetyl-CoA carboxylase biotin carboxyl carrier protein: AMD27_08595.
* 3-Hydroxypropionyl-CoA => Propenoyl-CoA. 3-Hydroxypropionyl-CoA <=> Propenoyl-CoA + H2O (R03045, EC 4.2.1.17). Catalysed by 3-hydroxyacyl-CoA dehydrogenase / enoyl-CoA hydratase / 3-hydroxybutyryl-CoA epimerase: AMD27_03115; 3-hydroxyacyl-CoA dehydrogenase / enoyl-CoA hydratase / 3-hydroxybutyryl-CoA epimerase / enoyl-CoA isomerase: fadB (AMD27_01340), AMD27_05720.
* Crotonoyl-CoA <=> (S)-3-Hydroxybutanoyl-CoA. (S)-3-Hydroxybutanoyl-CoA <=> Crotonoyl-CoA + H2O (R03026, EC 4.2.1.17). Catalysed by 3-hydroxyacyl-CoA dehydrogenase / enoyl-CoA hydratase / 3-hydroxybutyryl-CoA epimerase: AMD27_03115; 3-hydroxyacyl-CoA dehydrogenase / enoyl-CoA hydratase / 3-hydroxybutyryl-CoA epimerase / enoyl-CoA isomerase: fadB, AMD27_05720.
* (S)-3-Hydroxybutanoyl-CoA <=> Acetoacetyl-CoA. (S)-3-Hydroxybutanoyl-CoA + NAD+ <=> Acetoacetyl-CoA + NADH + H+ (R01975, EC 1.1.1.35). Catalysed by 3-hydroxyacyl-CoA dehydrogenase / enoyl-CoA hydratase / 3-hydroxybutyryl-CoA epimerase: AMD27_03115; 3-hydroxyacyl-CoA dehydrogenase / enoyl-CoA hydratase / 3-hydroxybutyryl-CoA epimerase / enoyl-CoA isomerase: fadB, AMD27_05720.
* Acetoacetyl-CoA <=> Acetyl-CoA. 2 Acetyl-CoA <=> CoA + Acetoacetyl-CoA (R00238, EC 2.3.1.9). Catalysed by acetyl-CoA C-acetyltransferase: AMD27_03120, AMD27_07140, AMD27_10810, AMD27_12810.
* Pyruvate => Phosphoenolpyruvate. ATP + Pyruvate + H2O <=> AMP + Phosphoenolpyruvate + Orthophosphate (R00199, EC 2.7.9.2). Catalysed by pyruvate, water dikinase: AMD27_06650.
* Hydrogen peroxide => Oxygen. 2 Hydrogen peroxide <=> Oxygen + 2 H2O (R00009, EC 1.11.1.6). Catalysed by catalase: AMD27_01940, katE (AMD27_07705), AMD27_15575.
* Glycine => L-Serine. 5,10-Methylenetetrahydrofolate + Glycine + H2O <=> Tetrahydrofolate + L-Serine (R00945, EC 2.1.2.1). Catalysed by glycine hydroxymethyltransferase: glyA (AMD27_10665).
* Glycine => Ammonia. Glycine + Tetrahydrofolate + NAD+ <=> 5,10-Methylenetetrahydrofolate + Ammonia + CO2 + NADH + H+ (R01221, EC 1.4.1.27). Catalysed by dihydrolipoyl dehydrogenase: AMD27_04670, AMD27_13710; glycine cleavage system H protein: AMD27_08050.
* (S)-Malate <=> Pyruvate. (S)-Malate + NAD+ <=> Pyruvate + CO2 + NADH + H+ (R00214, EC 1.1.1.38). Catalysed by malate dehydrogenase (oxaloacetate-decarboxylating): AMD27_00555.
* Acetate => Acetyl-CoA. ATP + Acetate + CoA <=> AMP + Diphosphate + Acetyl-CoA (R00235, EC 6.2.1.1). Catalysed by acetyl-CoA synthetase: AMD27_09440, AMD27_15195.
* 10-Formyltetrahydrofolate => 5,10-Methenyltetrahydrofolate. 5,10-Methenyltetrahydrofolate + H2O <=> 10-Formyltetrahydrofolate + H+ (R01655, EC 3.5.4.9). Catalysed by methylenetetrahydrofolate dehydrogenase (NADP+) / methenyltetrahydrofolate cyclohydrolase: AMD27_11535.
* 5,10-Methenyltetrahydrofolate => 5,10-Methylenetetrahydrofolate. 5,10-Methylenetetrahydrofolate + NADP+ <=> 5,10-Methenyltetrahydrofolate + NADPH (R01220, EC 1.5.1.5). Catalysed by methylenetetrahydrofolate dehydrogenase (NADP+) / methenyltetrahydrofolate cyclohydrolase: AMD27_11535.
* 5,10-Methylenetetrahydrofolate => 5-Methyltetrahydrofolate. 5-Methyltetrahydrofolate + NAD+ <=> 5,10-Methylenetetrahydrofolate + NADH + H+ (R07168, EC 1.5.1.54). Catalysed by methylenetetrahydrofolate reductase (NADH): AMD27_10850.
* Propanoyl-CoA => Propenoyl-CoA. Electron-transferring flavoprotein + Propanoyl-CoA <=> Reduced electron-transferring flavoprotein + Propenoyl-CoA (R04432, EC 1.3.8.1). Catalysed by butyryl-CoA dehydrogenase: AMD27_09435.
* 3-Oxopropanoate => Acetyl-CoA. 3-Oxopropanoate + CoA + NAD+ <=> Acetyl-CoA + CO2 + NADH + H+ (R00705, EC 1.2.1.18, 1.2.1.27). Catalysed by malonate-semialdehyde dehydrogenase (acetylating) / methylmalonate-semialdehyde dehydrogenase: AMD27_09450.
* 3-Oxopropanoate => Acetyl-CoA. 3-Oxopropanoate + CoA + NADP+ <=> Acetyl-CoA + CO2 + NADPH + H+ (R00706, EC 1.2.1.18). Catalysed by malonate-semialdehyde dehydrogenase (acetylating) / methylmalonate-semialdehyde dehydrogenase: AMD27_09450.
* Dihydrolipoylprotein => Lipoylprotein. Dihydrolipoylprotein + NAD+ <=> Lipoylprotein + NADH + H+ (R03815, EC 1.8.1.4). Catalysed by dihydrolipoyl dehydrogenase: AMD27_04670, AMD27_13710.
* D-Ribose 5-phosphate <=> 5-Phospho-alpha-D-ribose 1-diphosphate. ATP + D-Ribose 5-phosphate <=> AMP + 5-Phospho-alpha-D-ribose 1-diphosphate (R01049, EC 2.7.6.1). Catalysed by ribose-phosphate pyrophosphokinase: AMD27_04475.
* Pyruvate => Acetyl-CoA. Pyruvate + CoA + NAD+ <=> Acetyl-CoA + CO2 + NADH + H+ (R00209, EC 1.2.1.104). Catalysed by pyruvate dehydrogenase E1 component: aceE (AMD27_15285); dihydrolipoyl dehydrogenase: AMD27_04670, AMD27_13710; pyruvate dehydrogenase E2 component (dihydrolipoyllysine-residue acetyltransferase): AMD27_15280.
* Butanoyl-CoA => Crotonoyl-CoA. Butanoyl-CoA + FAD <=> FADH2 + Crotonoyl-CoA (R01175, EC 1.3.8.1). Catalysed by butyryl-CoA dehydrogenase: AMD27_09435.
* 2-Oxoglutarate => Succinyl-CoA. 2-Oxoglutarate + CoA + NAD+ <=> Succinyl-CoA + CO2 + NADH + H+ (R08549, EC 1.2.1.105). Catalysed by 2-oxoglutarate dehydrogenase E1 component: AMD27_04660; dihydrolipoyl dehydrogenase: AMD27_04670, AMD27_13710; 2-oxoglutarate dehydrogenase E2 component (dihydrolipoamide succinyltransferase): AMD27_04665.
* alpha-D-Glucose 6-phosphate <=> beta-D-Fructose 6-phosphate (R02740, EC 5.3.1.9). Catalysed by glucose-6-phosphate isomerase: AMD27_00445.
* L-Serine => Ammonia + Pyruvate. L-Serine <=> Pyruvate + Ammonia (R00220, EC 4.3.1.19). Catalysed by threonine dehydratase: AMD27_09000.
* Formaldehyde => Formate. S-Formylglutathione + H2O <=> Formate + Glutathione (R00527, EC 3.1.2.12). Catalysed by S-formylglutathione hydrolase: AMD27_03420.
* Formaldehyde => Formate. S-(Hydroxymethyl)glutathione + NAD+ <=> S-Formylglutathione + NADH + H+ (R06983, EC 1.1.1.284). Catalysed by S-(hydroxymethyl)glutathione dehydrogenase / alcohol dehydrogenase: AMD27_08110.
* D-Glucono-1,5-lactone => D-Gluconic acid. D-Glucono-1,5-lactone + H2O <=> D-Gluconic acid (R01519, EC 3.1.1.17). Catalysed by gluconolactonase: AMD27_07920.

Name of this pathway: Carbon metabolism - Acinetobacter sp. TGL-Y2
KEGG pathway acv01200
Class: Pathway map

Carbon metabolism is the most basic aspect of life. This map presents an overall view of central carbon metabolism, where the number of carbons is shown for each compound denoted by a circle, excluding a cofactor (CoA, CoM, THF, or THMPT) that is replaced by an asterisk. The map contains carbon utilization pathways of glycolysis (map00010), pentose phosphate pathway (map00030), and citrate cycle (map00020), and six known carbon fixation pathways (map00710 and map00720) as well as some pathways of methane metabolism (map00680). The six carbon fixation pathways are: (1) reductive pentose phosphate cycle (Calvin cycle) in plants and cyanobacteria that perform oxygenic photosynthesis, (2) reductive citrate cycle in photosynthetic green sulfur bacteria and some chemolithoautotrophs, (3) 3-hydroxypropionate bi-cycle in photosynthetic green nonsulfur bacteria, two variants of 4-hydroxybutyrate pathways in Crenarchaeota called (4) hydroxypropionate-hydroxybutyrate cycle and (5) dicarboxylate-hydroxybutyrate cycle, and (6) reductive acetyl-CoA pathway in methanogenic bacteria.

Modules complete in this genome
* Serine biosynthesis, glycerate-3P => serine (M00020)
* Cysteine biosynthesis, serine => cysteine (M00021)
* Citrate cycle, first carbon oxidation, oxaloacetate => 2-oxoglutarate (M00010)
* Citrate cycle, second carbon oxidation, 2-oxoglutarate => oxaloacetate (M00011)
* Glyoxylate cycle (M00012)
* PRPP biosynthesis, ribose-5P => PRPP (M00005)
* Pentose phosphate pathway, non-oxidative phase, fructose-6P => ribose-5P (M00007)
* Citrate cycle (TCA cycle, Krebs cycle) (M00009)
* Phosphate acetyltransferase-acetate kinase pathway, acetyl-CoA => acetate (M00579)
* CAM (Crassulacean acid metabolism), dark (M00168)
* Pyruvate oxidation, pyruvate => acetyl-CoA (M00307)
* Methylcitrate cycle (M00982)
